# Pyruvate metabolism - Hymenobacter sp. NBH84
KEGG pathway hyme00620
Organism: Hymenobacter sp. NBH84
Genes are placed on KEGG's reference pathway by orthology. The organism may not use every step.
Only part of this genome's gene assignments is listed here.
Class: Metabolism > Carbohydrate metabolism

## Reactions
  Enzyme N6-(dihydrolipoyl)lysine <=> Enzyme N6-(lipoyl)lysine. Enzyme N6-(dihydrolipoyl)lysine + NAD+ <=> Enzyme N6-(lipoyl)lysine + NADH + H+ (R07618, EC 1.8.1.4). Catalysed by dihydrolipoyl dehydrogenase: lpdA (F1C16_11855), lpdA (F1C16_17050), lpdA (F1C16_21015).
  Phosphoenolpyruvate => Pyruvate. ATP + Pyruvate <=> ADP + Phosphoenolpyruvate (R00200, EC 2.7.1.40). Catalysed by pyruvate kinase: pyk (F1C16_01705).
  Acetate <=> Acetyl adenylate. ATP + Acetate <=> Diphosphate + Acetyl adenylate (R00316, EC 6.2.1.1). Catalysed by acetyl-CoA synthetase: acs (F1C16_06275).
  Acetyl adenylate <=> Acetyl-CoA. Acetyl adenylate + CoA <=> AMP + Acetyl-CoA (R00236, EC 6.2.1.1). Catalysed by acetyl-CoA synthetase: acs.
  Phosphoenolpyruvate => Pyruvate. Nucleoside triphosphate + Pyruvate <=> NDP + Phosphoenolpyruvate (R02320, EC 2.7.1.40). Catalysed by pyruvate kinase: pyk.
  (S)-Malate <=> Fumarate. (S)-Malate <=> Fumarate + H2O (R01082, EC 4.2.1.2). Catalysed by fumarate hydratase, class II: fumC (F1C16_16960).
